Benzoate degradation in [Ruminococcaceae] bacterium CIM:MAG 1403 (metagenomic species pangenome msp_0521)
Subsystem of Gut microbiome atlas model msp_0521, a genome-scale metabolic model of [Ruminococcaceae] bacterium CIM:MAG 1403 (metagenomic species pangenome msp_0521). It holds 10 reactions.
The model file names no subsystems; reactions are grouped by the subsystem or pathway that their identifiers have in BiGG, VMH, KEGG or MetaCyc, so a group may be only a fragment of its pathway.

1. cis-1,2-dihydroxycyclohexa-3,5-diene-1-carboxylate:NAD+, EC 1.3.1.25
   NAD + cis-1,2-dihydroxybenzoate → NADH + CO2 + Catechol  (cytosol)

2. 4-hydroxybenzoate,NADH:oxygen oxidoreductase (3-hydroxylating), EC 1.14.13.2, 1.14.13.33
   NADPH + O2 + H+ + 4-Hydroxybenzoate → H2O + NADP + Protocatechuate  (cytosol)

3. Protocatechuate:oxygen 3,4-oxidoreductase (decyclizing), EC 1.13.11.3
   O2 + Protocatechuate → 2 H+ + 3-Carboxy-cis,cis-muconate  (cytosol)

4. 2-Carboxy-2,5-dihydro-5-oxofuran-2-acetate lyase (decyclizing), EC 5.5.1.2
   4-Carboxymuconolactone ⇌ H+ + 3-Carboxy-cis,cis-muconate  (cytosol)

5. 2-hydroxymuconic semi-aldehyde, EC 3.7.1.9
   H2O + 2-Hydroxymuconic semialdehyde → Formate + H+ + Oxopent-4-enoate  (cytosol)

6. 4-Carboxymuconolactone carboxy-lyase, EC 4.1.1.44
   H+ + 4-Carboxymuconolactone ⇌ CO2 + 3-oxoadipate-enol-lactone  (cytosol)

7. 4-Carboxymethylbut-3-en-4-olide enol-lactonohydrolase, EC 3.1.1.24
   H2O + 3-oxoadipate-enol-lactone → H+ + 3-Oxoadipate  (cytosol)

8. Succinyl-CoA:3-oxoadipate CoA-transferase, EC 2.8.3.6
   Succinyl-CoA + 3-Oxoadipate ⇌ Succinate + 3-Oxoadipyl-CoA  (cytosol)

9. 2-Hydroxy-2-hydropyrone-4,6-dicarboxylate:NAD+ 6-oxidoreductase, EC 1.2.1.45
   NAD + 2-Hydroxy-2-hydropyrone-4,6-dicarboxylate → NADH + H+ + 2-Pyrone-4,6-dicarboxylate  (cytosol)

10. 2-Hydroxy-2-hydropyrone-4,6-dicarboxylate:NADP+ 6-oxidoreductase, EC 1.2.1.45
   NADP + 2-Hydroxy-2-hydropyrone-4,6-dicarboxylate ⇌ NADPH + H+ + 2-Pyrone-4,6-dicarboxylate  (cytosol)